Putative Transporters in an organism or community that the file does not name
Subsystem of Putida_base (Unsaif/metabolic_modelling_advancements), a genome-scale metabolic model of an organism or community that the file does not name. It holds 4 reactions and 2 genes.
The model file names no subsystems; reactions are grouped by the subsystem or pathway that their identifiers have in BiGG, VMH, KEGG or MetaCyc, so a group may be only a fragment of its pathway.

1. D-galactarte transport via proton symport, reversible (GALCTt2r)
   D-Galactarate [extracellular space] + H+ [extracellular space] <-> D-Galactarate [cytosol] + H+ [cytosol]
   Genes: NP_745736.1

2. D-glucarate transport via proton symport, reversible (GLCRt2r)
   D-Glucarate [extracellular space] + H+ [extracellular space] <-> D-Glucarate [cytosol] + H+ [cytosol]
   Genes: NP_745736.1

3. 3-hydroxycinnamic acid transport via proton symport, reversible (HCINNMt2r)
   3-hydroxycinnamic acid [extracellular space] + H+ [extracellular space] <-> 3-hydroxycinnamic acid [cytosol] + H+ [cytosol]
   Genes: NP_745489.1

4. 3-(3-hydroxyphenyl)propionate transport via proton symport, reversible (HPPPNt2r)
   3-(3-hydroxy-phenyl)propionate [extracellular space] + H+ [extracellular space] <-> 3-(3-hydroxy-phenyl)propionate [cytosol] + H+ [cytosol]
   Genes: NP_745489.1